One subsystem of Path2Models BMID000000140463, a genome-scale metabolic model of Ralstonia metallidurans (strain CH34 / ATCC 43123 / DSM 2839): 4 reactions and 16 genes.
The model assigns no subsystems; reactions are grouped by the KEGG pathway of their KEGG reaction, so a group may be only a fragment of its pathway. Arrows are two-way because the pipeline did not curate directions.

reaction | equation | compartment | EC | gene rule | PMID
D-Ribulose-5-phosphate 3-epimerase | D-xylulose 5-phosphate(2-) <-> D-ribulose 5-phosphate(2-) | intracellular | 5.1.3.1 | Rmet_1510 or Rmet_3176 or MetaCyc_GJ5G_1575_MONOMER or MetaCyc_GJ5G_3395_MONOMER | -
UTP:alpha-D-glucose-1-phosphate uridylyltransferase | H(+) + diphosphate(3-) + UDP-D-glucose(2-) <-> H(+) + UTP (3-) + alpha-D-glucose 1-phosphate(2-) | intracellular | 2.7.7.9 | Rmet_2631 or MetaCyc_GJ5G_2806_MONOMER | -
UDP-glucose:NAD+ 6-oxidoreductase | H2O + UDP-D-glucose(2-) + 2 NAD(+) <-> 3 H(+) + 2 NADH(2-) + UDP-alpha-D-glucuronate(3-) | intracellular | 1.1.1.22 | Rmet_0726 or MetaCyc_GJ5G_756_MONOMER | -
2,5-dioxopentanoate:NADP+ 5-oxidoreductase | H2O + NADP(+) + 2,5-dioxopentanoate <-> 2 H(+) + 2-oxoglutarate + NADPH | intracellular | 1.2.1.-, 1.2.1.26, 1.2.1.3 | Rmet_0677 or Rmet_1898 or Rmet_3207 or Rmet_3632 or Rmet_4856 or Rmet_5017 or Rmet_5128 or MetaCyc_GJ5G_5587_MONOMER | -

Genes: Rmet_1510, Rmet_3176, MetaCyc_GJ5G_1575_MONOMER, MetaCyc_GJ5G_3395_MONOMER, Rmet_2631, MetaCyc_GJ5G_2806_MONOMER, Rmet_0726, MetaCyc_GJ5G_756_MONOMER, Rmet_0677, Rmet_1898, Rmet_3207, Rmet_3632, Rmet_4856, Rmet_5017, Rmet_5128, MetaCyc_GJ5G_5587_MONOMER

Subsystem: Pentose and glucuronate interconversions